A KEGG organism pathway
Organism: Campylobacter lari subsp. concheus LMG 11760 (Prokaryotes > Bacteria > Campylobacterota > Campylobacter)
The steps and any description are KEGG's general ones. This genome's genes are matched to them by orthology.
Only part of this genome's gene assignments is listed here.

Reaction sequence 1 (genes listed for only part of it)
Step 1: GTP => 2,5-Diamino-6-(5-phospho-D-ribosylamino)pyrimidin-4(3H)-one. GTP + 4 H2O <=> Formate + 2,5-Diamino-6-(5-phospho-D-ribosylamino)pyrimidin-4(3H)-one + 2 Orthophosphate (R00425, EC 3.5.4.25). Catalysed by GTP cyclohydrolase II: ribA (CONCH_1082); 3,4-dihydroxy 2-butanone 4-phosphate synthase / GTP cyclohydrolase II: ribAB (CONCH_0613).
Step 2: 2,5-Diamino-6-(5-phospho-D-ribosylamino)pyrimidin-4(3H)-one => 5-Amino-6-(5'-phosphoribosylamino)uracil. 2,5-Diamino-6-(5-phospho-D-ribosylamino)pyrimidin-4(3H)-one + H2O <=> 5-Amino-6-(5'-phosphoribosylamino)uracil + Ammonia (R03459, EC 3.5.4.26). Catalysed by diaminohydroxyphosphoribosylaminopyrimidine deaminase / 5-amino-6-(5-phosphoribosylamino)uracil reductase: ribD (CONCH_0225).
Step 3: 5-Amino-6-(5'-phosphoribosylamino)uracil => 5-Amino-6-(5'-phospho-D-ribitylamino)uracil. 5-Amino-6-(5'-phospho-D-ribitylamino)uracil + NADP+ <=> 5-Amino-6-(5'-phosphoribosylamino)uracil + NADPH + H+ (R03458, EC 1.1.1.193). Catalysed by diaminohydroxyphosphoribosylaminopyrimidine deaminase / 5-amino-6-(5-phosphoribosylamino)uracil reductase: ribD.
Step 4: 5-Amino-6-(5'-phospho-D-ribitylamino)uracil => 5-Amino-6-(1-D-ribitylamino)uracil. Reaction R07280.
Step 5: New starting compound: D-Ribulose 5-phosphate => L-3,4-Dihydroxybutan-2-one 4-phosphate. D-Ribulose 5-phosphate <=> L-3,4-Dihydroxybutan-2-one 4-phosphate + Formate (R07281, EC 4.1.99.12). Catalysed by 3,4-dihydroxy 2-butanone 4-phosphate synthase / GTP cyclohydrolase II: ribAB.
Step 6: 5-Amino-6-(1-D-ribitylamino)uracil + L-3,4-Dihydroxybutan-2-one 4-phosphate => 6,7-Dimethyl-8-(D-ribityl)lumazine. 5-Amino-6-(1-D-ribitylamino)uracil + L-3,4-Dihydroxybutan-2-one 4-phosphate <=> 6,7-Dimethyl-8-(D-ribityl)lumazine + 2 H2O + Orthophosphate (R04457, EC 2.5.1.78). Catalysed by 6,7-dimethyl-8-ribityllumazine synthase: ribH (CONCH_0545).
Step 7: 6,7-Dimethyl-8-(D-ribityl)lumazine => Riboflavin. 2 6,7-Dimethyl-8-(D-ribityl)lumazine <=> Riboflavin + 5-Amino-6-(1-D-ribitylamino)uracil (R00066, EC 2.5.1.9). Catalysed by riboflavin synthase: ribE (CONCH_1053).
Step 8: Riboflavin => FMN. ATP + Riboflavin <=> ADP + FMN (R00549, EC 2.7.1.26). Catalysed by riboflavin kinase / FMN adenylyltransferase: ribF (CONCH_0684).
Step 9: FMN => FAD. ATP + FMN <=> Diphosphate + FAD (R00161, EC 2.7.7.2). Catalysed by riboflavin kinase / FMN adenylyltransferase: ribF.

Further reactions
* Dimethylallyl phosphate + Reduced FMN => Prenylated FMNH2. Dimethylallyl phosphate + Reduced FMN <=> Prenylated FMNH2 + Orthophosphate (R11225, EC 2.5.1.129). Catalysed by flavin prenyltransferase: ubiX (CONCH_0756).
* Prenol => Dimethylallyl phosphate. Prenol + ATP <=> Dimethylallyl phosphate + ADP (R12897, EC 2.7.1.-). Catalysed by hydroxyethylthiazole kinase: thiM (CONCH_1076).

This pathway is Riboflavin metabolism - Campylobacter lari subsp. concheus LMG 11760.
KEGG pathway cll00740
Class: Metabolism > Metabolism of cofactors and vitamins
